One subsystem of Gut microbiome atlas model msp_0376, a genome-scale metabolic model of [Bacteroides] pectinophilus (metagenomic species pangenome msp_0376): 4 reactions.
The model file names no subsystems; reactions are grouped by the subsystem or pathway that their identifiers have in BiGG, VMH, KEGG or MetaCyc, so a group may be only a fragment of its pathway.

reaction | equation | compartment | EC | gene rule | PMID
Phosphoenolpyruvate 2,3-phosphonomutase | Phosphoenolpyruvate -> H+ + 3-Phosphonopyruvate | cytosol | 5.4.2.9 | - | -
3-phosphonopyruvate carboxy-lyase | H+ + 3-Phosphonopyruvate -> CO2 + Phosphonoacetaldehyde | cytosol | 4.1.1.82 | - | -
CTP:choline-phosphate cytidylyltransferase | CTP + H+ + 2-Trimethylaminoethylphosphonate <-> PPi + CMP-2-trimethylaminoethylphosphonate | cytosol | 2.7.7.15 | - | -
acetyl-CoA:demethylphosphinothricin N-acetyltransferase | Acetyl-CoA + Demethylphosphinothricin <-> CoA + N-Adpt | cytosol | 2.3.1.-, 2.3.1.183 | - | -

Subsystem: Phosphonate and phosphinate metabolism